One subsystem of CP045416 (sDiegoMart/coralme), a genome-scale metabolic model of an organism or community that the file does not name: 7 reactions and 6 genes.
The model file names no subsystems; reactions are grouped by the subsystem or pathway that their identifiers have in BiGG, VMH, KEGG or MetaCyc, so a group may be only a fragment of its pathway.

reaction | equation | compartment | EC | gene rule | PMID
Isocitrate lyase | Isocitrate -> Succinate + Glyoxylate | cytosol | 4.1.3.1 | G_PA14_30050 | -
Malate synthase | H2O + Acetyl-CoA + Glyoxylate -> H+ + CoA + L-Malate | cytosol | 2.3.3.9 | G_PA14_06290 | -
Malic enzyme (NAD) | NAD+ + L-Malate -> NADH + Pyruvate + CO2 | cytosol | 1.1.1.38, 1.1.1.39, 1.1.1.40 | G_PA14_66680 | -
Malic enzyme (NADP) | NADP+ + L-Malate -> NADPH + Pyruvate + CO2 | cytosol | 1.1.1.40 | G_PA14_66680 | -
Inorganic diphosphatase | H2O + Diphosphate -> 2 Phosphate + H+ | cytosol | 3.6.1.1 | G_PA14_11690 | -
Phosphoenolpyruvate carboxylase | H2O + CO2 + Phosphoenolpyruvate -> Phosphate + H+ + Oxaloacetate | cytosol | 4.1.1.31 | G_PA14_16690 | -
Phosphoenolpyruvate carboxykinase | ATP + Oxaloacetate -> ADP + CO2 + Phosphoenolpyruvate | cytosol | 4.1.1.49 | G_PA14_68580 | -

Subsystem: Anaplerotic Reactions